39485.0 (lanl/friendlyNets): Alanine, aspartate and glutamate metabolism
Organism: Lachnospira eligens
12 reactions and 25 genes.
The model file names no subsystems; reactions are grouped by the subsystem or pathway that their identifiers have in BiGG, VMH, KEGG or MetaCyc, so a group may be only a fragment of its pathway.

1. Carbon-dioxide:ammonia ligase (ADP-forming,carbamate-phosphorylating), EC 6.3.4.16, 6.3.4.16-
   H2O + 2 ATP + CO2 + NH3 -> Carbamoylphosphate + 2 ADP + Phosphate + 3 H+  (cytosol)
   Genes: UEA98283.1

2. L-Aspartic acid:oxygen oxidoreductase (deaminating), EC 1.4.3.16, 1.4.3.2
   O2 + H2O + L-Aspartate -> NH3 + H2O2 + Oxaloacetate  (cytosol)
   Genes: UEA98691.1

3. L-Aspartate:2-oxoglutarate aminotransferase, EC 2.6.1.1
   2-Oxoglutarate + L-Aspartate <-> L-Glutamate + Oxaloacetate  (cytosol)
   Genes: UEA97385.1 or UEA96750.1 or UEA96808.1 or UEA96401.1 or UEA97385.1 or UEA98128.1 or UEA96581.1 or UEA96558.1 or UEA97840.1 or UEA97777.1

4. L-glutamine:D-fructose-6-phosphate isomerase (deaminating), EC 2.6.1.16
   L-Glutamine + D-fructose-6-phosphate <-> L-Glutamate + D-Glucosamine phosphate  (cytosol)
   Genes: UEA98699.1

5. L-Glutamate:ammonia ligase (ADP-forming), EC 6.3.1.2
   ATP + NH3 + L-Glutamate -> ADP + Phosphate + L-Glutamine + H+  (cytosol)
   Genes: UEA97564.1 or UEA98146.1

6. L-aspartate:L-glutamine amido-ligase (AMP-forming), EC 6.3.5.4
   L-Glutamine + H2O + ATP + L-Aspartate -> L-Asparagine + PPi + AMP + L-Glutamate + 2 H+  (cytosol)
   Genes: UEA98645.1

7. L-Glutamate:NADP+ oxidoreductase (deaminating), EC 1.4.1.3, 1.4.1.4
   H2O + NADP + L-Glutamate <-> NADPH + NH3 + 2-Oxoglutarate + H+  (cytosol)
   Genes: UEA98526.1 or UEA98345.1 or UEA98412.1 or UEA98525.1

8. L-Glutamate:NADP+ oxidoreductase (transaminating), EC 1.4.1.13
   NADP + 2 L-Glutamate <-> NADPH + 2-Oxoglutarate + L-Glutamine + H+  (cytosol)
   Genes: UEA98526.1 and (UEA98412.1 or UEA98525.1)

9. L-Glutamine amidohydrolase, EC 3.5.1.2, 3.5.1.38, 6.3.5.4
   H2O + L-Glutamine -> NH3 + L-Glutamate  (cytosol)
   Genes: UEA96414.1 or UEA96415.1 or UEA98632.1

10. L-Asparagine amidohydrolase, EC 3.5.1.1, 3.5.1.38
   H2O + L-Asparagine -> NH3 + L-Aspartate  (cytosol)
   Genes: UEA96361.1

11. L-Citrulline:L-aspartate ligase (AMP-forming), EC 6.3.4.5
   Citrulline + ATP + L-Aspartate -> PPi + AMP + 2 H+ + L-Argininosuccinate  (cytosol)
   Genes: UEA97419.1

12. 2-(Nomega-L-arginino)succinate arginine-lyase (fumarate-forming), EC 4.3.2.1
   L-Argininosuccinate <-> L-Arginine + Fumarate  (cytosol)
   Genes: UEA96843.1